Reactions with no subsystem in Lactiplantibacillus plantarum (part 1 of 2)
Subsystem of Lactobacillus plantarum strain ATCC 8014 (Tjmoutinho/Lactobacillus), a genome-scale metabolic model of Lactiplantibacillus plantarum. It holds 285 reactions and 250 genes.

reaction | equation | compartment | EC | gene rule | PMID
rxn00390_c: N-Acyl-L-aspartate amidohydrolase | H2O + N-Acyl-L-aspartate <-> L-Aspartate + Carboxylic acid | cytosol | 3.5.1.15 | 1590_._619_._peg_._2226 | -
rxn12637_c: aminopeptidase | H2O + gly-asp-L <-> Glycine + L-Aspartate | cytosol | 3.4.13.18 | 1590_._619_._peg_._238 or 1590_._619_._peg_._1411 | -
rxn12846_c: Gly-Phe aminopeptidase | H2O + Gly-Phe <-> Glycine + L-Phenylalanine | cytosol | 3.4.11.2 | 1590_._619_._peg_._238 or 1590_._619_._peg_._1411 | -
rxn12641_c: aminopeptidase | H2O + L-alanylglycine <-> Glycine + L-Alanine | cytosol | 3.4.13.18 | 1590_._619_._peg_._238 or 1590_._619_._peg_._1411 | -
rxn12847_c: Gly-Try aminopeptidase | H2O + Gly-Tyr <-> Glycine + L-Tyrosine | cytosol | 3.4.11.2 | 1590_._619_._peg_._238 or 1590_._619_._peg_._1411 | -
rxn12646_c: aminopeptidase | H2O + Gly-Gln <-> Glycine + L-Glutamine | cytosol | 3.4.13.18 | 1590_._619_._peg_._238 or 1590_._619_._peg_._1411 | -
rxn12844_c: Gly-Cys aminopeptidase | H2O + Gly-Cys <-> Glycine + L-Cysteine | cytosol | 3.4.11.2 | 1590_._619_._peg_._238 or 1590_._619_._peg_._1411 | -
rxn12634_c: methionyl aminopeptidase | H2O + gly-glu-L <-> L-Glutamate + Glycine | cytosol | - | 1590_._619_._peg_._238 or 1590_._619_._peg_._1411 | -
rxn01210_c: 10-Formyltetrahydrofolate:L-glutamate ligase (ADP-forming) | ATP + L-Glutamate + 10-Formyltetrahydrofolate -> ADP + Phosphate + H+ + 10-Formyl-THF-L-glutamate | cytosol | 6.3.2.12, 6.3.2.17 | (1590_._619_._peg_._2048 or 1590_._619_._peg_._2820) and (1590_._619_._peg_._2048 or 1590_._619_._peg_._2820) | -
rxn12640_c: methionyl aminopeptidase | H2O + ala-L-glu-L <-> L-Glutamate + L-Alanine | cytosol | - | 1590_._619_._peg_._238 or 1590_._619_._peg_._1411 | -
rxn02339_c: 4-Hydroxy-L-glutamate:2-oxoglutarate aminotransferase | 2-Oxoglutarate + 4-Hydroxy-L-glutamate <-> L-Glutamate + 4-Hydroxy-2-oxoglutarate | cytosol | 2.6.1.23 | 1590_._619_._peg_._1148 or 1590_._619_._peg_._1244 or 1590_._619_._peg_._1246 or 1590_._619_._peg_._1539 or 1590_._619_._peg_._2282 or 1590_._619_._peg_._2283 or 1590_._619_._peg_._769 | -
rxn00181_c: ATP:L-glutamate 1-phosphotransferase | ATP + L-Glutamate + H+ <-> ADP + L-Glutamyl 1-phosphate | cytosol | 2.7.2.13 | 1590_._619_._peg_._691 | -
bio1: GramPositiveBiomass auto biomass | 41.2914 ATP + 0.00793966 NAD + 0.00793966 NADP + 0.00793966 CoA + 0.00793966 FAD + 0.00793966 Pyridoxal phosphate + 0.00793966 S-Adenosyl-L-methionine + 0.261005 L-Glutamate + 0.00793966 Heme + 0.00793966 Mn2+ + 0.409331 Glycine + 0.00793966 Zn2+ + 0.267561 L-Alanine + 0.0424026 GTP + 0.323695 L-Lysine + 0.148326 L-Aspartate + 0.00793966 GSH + 0.00793966 Sulfate + 0.193398 L-Arginine + 0.0261242 CTP + 0.261005 L-Glutamine + 0.216753 L-Serine + 0.00793966 TPP + 0.00793966 Cu2+ + 0.113498 L-Methionine + 0.0282247 UTP + 0.00793966 Ca2+ + 0.0544956 L-Tryptophan + 0.176189 L-Phenylalanine + 41.257 H+ + 0.11104 L-Tyrosine + 0.056954 L-Cysteine + 0.00793966 Tetrahydrofolate + 0.00793966 Cl- + 0.34746 L-Leucine + 0.0149236 dATP + 0.00793966 Putrescine + 0.0819482 L-Histidine + 0.161028 L-Proline + 0.148326 L-Asparagine + 0.00793966 Co2+ + 0.307716 L-Valine + 0.186842 L-Threonine + 0.00793966 Calomide + 0.00793966 10-Formyltetrahydrofolate + 0.00793966 K+ + 0.00793966 Riboflavin + 0.0119513 dGTP + 0.00793966 Mg + 0.00793966 Spermidine + 0.270429 L-Isoleucine + 0.00793966 5-Methyltetrahydrofolate + 0.0119513 dCTP + 0.0149236 TTP + 0.00793966 Siroheme + 0.00180606 Bactoprenyl diphosphate + 0.00793966 Fe2+ + 0.00793966 fe3 + 0.00180606 tcam + 0.00793966 ACP + 0.00793966 2-Demethylmenaquinone 8 + 0.00793966 Menaquinone 8 + 0.00858713 phosphatidylethanolamine dioctadecanoyl + 0.00858713 Phosphatidylglycerol dioctadecanoyl + 0.00793966 Ubiquinone-8 + 0.00180606 Peptidoglycan polymer (n subunits) + 0.00180606 glycerol teichoic acid (n=45), linked, unsubstituted + 0.00180606 glycerol teichoic acid (n=45), linked, D-ala substituted + 0.00180606 glycerol teichoic acid (n=45), linked, glucose substituted + 0.00858713 Diisoheptadecanoylphosphatidylethanolamine + 0.00858713 Dianteisoheptadecanoylphosphatidylethanolamine + 0.00858713 Diisoheptadecanoylphosphatidylglycerol + 0.00858713 Dianteisoheptadecanoylphosphatidylglycerol + 0.00180606 Stearoyllipoteichoic acid (n=24), linked, unsubstituted + 0.00180606 Isoheptadecanoyllipoteichoic acid (n=24), linked, unsubstituted + 0.00180606 Anteisoheptadecanoyllipoteichoic acid (n=24), linked, unsubstituted + 0.00180606 Stearoyllipoteichoic acid (n=24), linked, glucose substituted + 0.00180606 Isoheptadecanoyllipoteichoic acid (n=24), linked, glucose substituted + 0.00180606 Anteisoheptadecanoyllipoteichoic acid (n=24), linked, glucose substituted + 0.00180606 Stearoyllipoteichoic acid (n=24), linked, N-acetyl-D-glucosamine + 0.00180606 Isoheptadecanoyllipoteichoic acid (n=24), linked, N-acetyl-D-glucosamine + 0.00180606 Anteisoheptadecanoyllipoteichoic acid (n=24), linked, N-acetyl-D-glucosamine + 0.00180606 Stearoyllipoteichoic acid (n=24), linked, D-alanine substituted + 0.00180606 Isoheptadecanoyllipoteichoic acid (n=24), linked, D-alanine substituted + 0.00180606 Anteisoheptadecanoyllipoteichoic acid (n=24), linked, D-alanine substituted + 0.00858713 Stearoylcardiolipin (B. subtilis) + 0.00858713 Isoheptadecanoylcardiolipin (B. subtilis) + 0.00858713 Anteisoheptadecanoylcardiolipin (B. subtilis) + Protein biosynthesis + DNA replication + RNA transcription -> 45.354 H2O + 41.257 ADP + 41.2491 Phosphate + 0.184896 PPi + 0.00793966 Dimethylbenzimidazole + 0.00793966 Cobinamide + Biomass + 0.00793966 apo-ACP + 0.00722423 Peptidoglycan polymer (n-1 subunits) | cytosol | - | - | -
rxn10195_c: Teichoic acid (glucose substituted) export | Prenol-45n teichoic acid-glucose substituted + Peptidoglycan polymer (n-1 subunits) <-> H+ + Undecaprenylphosphate + glycerol teichoic acid (n=45), linked, glucose substituted | cytosol | 3.6.3.40 | 1590_._619_._peg_._318 and 1590_._619_._peg_._319 | -
rxn10194_c: Teichoic acid (unsubstituted) export | Prenol-45n teichoic acid + Peptidoglycan polymer (n-1 subunits) <-> H+ + Undecaprenylphosphate + glycerol teichoic acid (n=45), linked, unsubstituted | cytosol | 3.6.3.40 | 1590_._619_._peg_._318 and 1590_._619_._peg_._319 | -
rxn10196_c: Teichoic acid (D-alanine substituted) export | Prenol-45n teichoic acid-alanine substituted + Peptidoglycan polymer (n-1 subunits) <-> H+ + Undecaprenylphosphate + glycerol teichoic acid (n=45), linked, D-ala substituted | cytosol | 3.6.3.40 | 1590_._619_._peg_._318 and 1590_._619_._peg_._319 | -
rxn10199_c: Peptidoglycan subunit synthesis | Undecaprenyl-diphospho-N-acetylmuramoyl--N-acetylglucosamine-L-ala-D-glu-meso-2-6-diaminopimeloyl-D-ala-D-ala + Peptidoglycan polymer (n-1 subunits) <-> Bactoprenyl diphosphate + Peptidoglycan polymer (n subunits) | cytosol | - | 1590_._619_._peg_._1249 or 1590_._619_._peg_._1551 | -
rxn12644_c: methionyl aminopeptidase | H2O + ala-L-Thr-L <-> L-Alanine + L-Threonine | cytosol | - | 1590_._619_._peg_._238 or 1590_._619_._peg_._1411 | -
rxn12639_c: aminopeptidase | H2O + Ala-Gln <-> L-Alanine + L-Glutamine | cytosol | 3.4.13.18 | 1590_._619_._peg_._238 or 1590_._619_._peg_._1411 | -
rxn12633_c: aminopeptidase | H2O + ala-L-asp-L <-> L-Alanine + L-Aspartate | cytosol | 3.4.13.18 | 1590_._619_._peg_._238 or 1590_._619_._peg_._1411 | -
rxn12642_c: aminopeptidase | H2O + Ala-His <-> L-Alanine + L-Histidine | cytosol | 3.4.13.18 | 1590_._619_._peg_._238 or 1590_._619_._peg_._1411 | -
rxn12636_c: methionyl aminopeptidase | H2O + H+ + met-L-ala-L <-> L-Alanine + L-Methionine | cytosol | - | 1590_._619_._peg_._238 or 1590_._619_._peg_._1411 | -
rxn12635_c: aminopeptidase | H2O + Gly-Met <-> Glycine + L-Methionine | cytosol | 3.4.13.18 | 1590_._619_._peg_._238 or 1590_._619_._peg_._1411 | -
rxn12845_c: Gly-Leu aminopeptidase | H2O + Gly-Leu <-> Glycine + L-Leucine | cytosol | 3.4.11.2 | 1590_._619_._peg_._238 or 1590_._619_._peg_._1411 | -
rxn03094_c: Glycodeoxycholate amidohydrolase | H2O + Glycodeoxycholate <-> Glycine + Deoxycholate | cytosol | 3.5.1.24 | 1590_._619_._peg_._1763 | -
rxn12645_c: methionyl aminopeptidase | H2O + gly-asn-L <-> Glycine + L-Asparagine | cytosol | - | 1590_._619_._peg_._238 or 1590_._619_._peg_._1411 | -
rxn03095_c: Taurodeoxycholate amidohydrolase | H2O + Taurodeoxycholate <-> Taurine + Deoxycholate | cytosol | 3.5.1.24 | 1590_._619_._peg_._1763 | -
rxn00859_c: L-Histidinol:NAD+ oxidoreductase | H2O + 2 NAD + L-Histidinol <-> 2 NADH + 3 H+ + L-Histidine | cytosol | 1.1.1.23 | 1590_._619_._peg_._2182 | -
rxn09310_c: thiazole phosphate synthesis | ATP + L-Tyrosine + L-Cysteine + 1-deoxy-D-xylulose5-phosphate -> H2O + CO2 + PPi + AMP + L-Alanine + 2 H+ + 4-Methyl-5--2-phosphoethyl-thiazole + 4-Hydroxy-benzylalcohol | cytosol | - | 1590_._619_._peg_._1925 | -
rxn01816_c: O-Succinyl-L-homoserine succinate-lyase (adding cysteine) | Succinate + H+ + Cystathionine <-> L-Cysteine + O-Succinyl-L-homoserine | cytosol | 2.5.1.48 | 1590_._619_._peg_._2243 | -
rxn06062_c: O-Acylcarnitine acylhydrolase | H2O + O-Acylcarnitine <-> Carboxylic acid + H+ + Carnitine | cytosol | 3.1.1.28 | 1590_._619_._peg_._1956 | -
rxn07056_c: rxn07056 | H2O + Amide <-> NH3 + Carboxylic acid | cytosol | 3.5.1.1, 3.5.1.12, 3.5.1.19 | 1590_._619_._peg_._2191 or 1590_._619_._peg_._2871 or 1590_._619_._peg_._3014 or 1590_._619_._peg_._77 | -
rxn10298_c: palmitoyl-lipoteichoic acid synthesis (n=24), linked, glucose substituted | 24 UDP-glucose + Palmitoyllipoteichoic acid (n=24), linked, unsubstituted <-> 24 UDP + Palmitoyllipoteichoic acid (n=24), linked, glucose substituted | cytosol | 2.4.1.52 | 1590_._619_._peg_._1165 or 1590_._619_._peg_._1171 or 1590_._619_._peg_._1172 or 1590_._619_._peg_._1173 or 1590_._619_._peg_._1174 | -
rxn05457_c: [Acyl-carrier-protein] acetyltransferase | CoA + Myristoyl-ACP <-> Myristoyl-CoA + ACP | cytosol | - | 1590_._619_._peg_._1479 | -
rxn05459_c: stearyl-ACP:[acyl-carrier-protein] transferase | CoA + H+ + Octodecanoyl-ACP <-> strcoa + ACP | cytosol | 2.3.1.3 | 1590_._619_._peg_._1479 | -
rxn05453_c: 13-methyl-tetra-decanoyl-ACP:[acyl-carrier-protein] transferase | CoA + 2 H+ + 13-methyl-tetra-decanoyl-ACP <-> fa3coa + ACP | cytosol | 2.3.1.0 | 1590_._619_._peg_._1479 | -
rxn05358_c: 2-methylbutanoyl-CoA:[acyl-carrier-protein] transferase | 2-Methylbutyryl-CoA + ACP <-> CoA + H+ + 2-methylbutyryl-ACP | cytosol | 2.3.1.0 | 1590_._619_._peg_._1479 | -
rxn05359_c: 4-methyl-3-oxo-hexanoyl-ACP:malonyl-[acyl-carrier-protein] C-acyltransferase (decarboxylating) | Malonyl-acyl-carrierprotein- + 2-methylbutyryl-ACP -> CO2 + ACP + 4-methyl-3-oxo-hexanoyl-ACP | cytosol | 2.3.1.0 | (1590_._619_._peg_._1477 or 1590_._619_._peg_._559) and 1590_._619_._peg_._1481 | -
rxn05408_c: 2-methylpropionyl-CoA:[acyl-carrier-protein] transferase | Isobutyryl-CoA + ACP <-> CoA + H+ + isobutyryl-ACP | cytosol | 2.3.1.0 | 1590_._619_._peg_._1479 | -
rxn05409_c: 2-methylpropionyl-ACP:malonyl-[acyl-carrier-protein] C-acyltransferase (decarboxylating) | Malonyl-acyl-carrierprotein- + isobutyryl-ACP -> CO2 + ACP + 4-methyl-3-oxo-pentanoyl-ACP | cytosol | 2.3.1.0 | (1590_._619_._peg_._1477 or 1590_._619_._peg_._559) and 1590_._619_._peg_._1481 | -
rxn05452_c: 14-methyl-hexa-decanoyl-ACP:[acyl-carrier-protein] transferase | CoA + 2 H+ + 14-methyl-hexa-decanoyl-ACP <-> fa12coa + ACP | cytosol | 2.3.1.0 | 1590_._619_._peg_._1479 | -
rxn10206_c: anteisoheptadecanoyl-glycerol-3-phosphate O-acyltransferase | Glycerol-3-phosphate + fa12coa -> CoA + 1-anteisoheptadecanoyl-sn-glycerol 3-phosphate | cytosol | 2.3.1.15 | - | -
rxn10215_c: anteisoheptadecanoyl-1-acylglycerol-3-phosphate O-acyltransferase | fa12coa + 1-anteisoheptadecanoyl-sn-glycerol 3-phosphate -> CoA + H+ + 1,2-dianteisoheptadecanoyl-sn-glycerol 3-phosphate | cytosol | 2.3.1.51 | - | -
rxn10221_c: anteisoheptadecanoyl-phosphatidate cytidylyltransferase | CTP + 1,2-dianteisoheptadecanoyl-sn-glycerol 3-phosphate <-> PPi + H+ + CDP-1,2-dianteisoheptadecanoylglycerol | cytosol | 2.7.7.41 | 1590_._619_._peg_._1805 | -
rxn10260_c: anteisoheptadecanoyl-CDPdiacylglycerol:sn-glycerol-3-phosphate 3-phosphatidyltransferase | Glycerol-3-phosphate + CDP-1,2-dianteisoheptadecanoylglycerol <-> CMP + Dianteisoheptadecanoylphosphatidylglycerophosphate | cytosol | 2.7.8.5 | 1590_._619_._peg_._2031 | -
rxn10266_c: anteisoheptadecanoyl-Phosphatidylglycerophosphate phosphohydrolase | H2O + Dianteisoheptadecanoylphosphatidylglycerophosphate -> Phosphate + H+ + Dianteisoheptadecanoylphosphatidylglycerol | cytosol | 3.1.3.27 | - | -
rxn10338_c: anteisoheptadecanoyl-cardiolipin synthase | 2 Dianteisoheptadecanoylphosphatidylglycerol -> Glycerol + Anteisoheptadecanoylcardiolipin (B. subtilis) | cytosol | - | - | -
rxn08669_c: Glycerophosphodiester phosphodiesterase (Glycerophosphoglycerol) | H2O + Glycerophosphoglycerol <-> H+ + Glycerol-3-phosphate + Glycerol | cytosol | 3.1.4.46 | 1590_._619_._peg_._1189 or 1590_._619_._peg_._1396 or 1590_._619_._peg_._2199 | -
rxn10262_c: isopentadecanoyl-CDPdiacylglycerol:sn-glycerol-3-phosphate 3-phosphatidyltransferase | Glycerol-3-phosphate + CDP-1,2-diisopentadecanoylglycerol <-> CMP + Diisopentadecanoylphosphatidylglycerophosphate | cytosol | 2.7.8.5 | 1590_._619_._peg_._2031 | -
rxn10263_c: anteisopentadecanoyl-CDPdiacylglycerol:sn-glycerol-3-phosphate 3-phosphatidyltransferase | Glycerol-3-phosphate + CDP-1,2-dianteisopentadecanoylglycerol <-> CMP + Dianteisopentadecanoylphosphatidylglycerophosphate | cytosol | 2.7.8.5 | 1590_._619_._peg_._2031 | -
rxn09111_c: Phosphatidylglycerol synthase (n-C16:0) | Glycerol-3-phosphate + CDP-1,2-dihexadecanoylglycerol <-> CMP + Phosphatidylglycerophosphate dihexadecanoyl | cytosol | 2.7.8.5 | 1590_._619_._peg_._2031 | -
rxn09114_c: Phosphatidylglycerol synthase (n-C18:1) | Glycerol-3-phosphate + CDP-1,2-dioctadec-11-enoylglycerol <-> CMP + Phosphatidylglycerophosphate dioctadec-11-enoyl | cytosol | 2.7.8.5 | 1590_._619_._peg_._2031 | -
rxn10264_c: isohexadecanoyl-CDPdiacylglycerol:sn-glycerol-3-phosphate 3-phosphatidyltransferase | Glycerol-3-phosphate + CDP-1,2-diisohexadecanoylglycerol <-> CMP + Diisohexadecanoylphosphatidylglycerophosphate | cytosol | 2.7.8.5 | 1590_._619_._peg_._2031 | -
rxn09113_c: Phosphatidylglycerol synthase (n-C18:0) | Glycerol-3-phosphate + CDP-1,2-dioctadecanoylglycerol <-> CMP + Phosphatidylglycerophosphate dioctadecanoyl | cytosol | 2.7.8.5 | 1590_._619_._peg_._2031 | -
rxn09110_c: Phosphatidylglycerol synthase (n-C14:1) | Glycerol-3-phosphate + CDP-1,2-ditetradec-7-enoylglycerol <-> CMP + Phosphatidylglycerophosphate ditetradec-7-enoyl | cytosol | 2.7.8.5 | 1590_._619_._peg_._2031 | -
rxn09109_c: Phosphatidylglycerol synthase (n-C14:0) | Glycerol-3-phosphate + CDP-1,2-ditetradecanoylglycerol <-> CMP + Phosphatidylglycerophosphate ditetradecanoyl | cytosol | 2.7.8.5 | 1590_._619_._peg_._2031 | -
rxn10259_c: isoheptadecanoyl-CDPdiacylglycerol:sn-glycerol-3-phosphate 3-phosphatidyltransferase | Glycerol-3-phosphate + CDP-1,2-diisoheptadecanoylglycerol <-> CMP + Diisoheptadecanoylphosphatidylglycerophosphate | cytosol | 2.7.8.5 | 1590_._619_._peg_._2031 | -
rxn10265_c: isoheptadecanoyl-Phosphatidylglycerophosphate phosphohydrolase | H2O + Diisoheptadecanoylphosphatidylglycerophosphate -> Phosphate + H+ + Diisoheptadecanoylphosphatidylglycerol | cytosol | 3.1.3.27 | - | -
rxn10337_c: isoheptadecanoyl-cardiolipin synthase | 2 Diisoheptadecanoylphosphatidylglycerol -> Glycerol + Isoheptadecanoylcardiolipin (B. subtilis) | cytosol | - | - | -
rxn10261_c: isotetradecanoyl-CDPdiacylglycerol:sn-glycerol-3-phosphate 3-phosphatidyltransferase | Glycerol-3-phosphate + CDP-1,2-diisotetradecanoylglycerol <-> CMP + Diisotetradecanoylphosphatidylglycerophosphate | cytosol | 2.7.8.5 | 1590_._619_._peg_._2031 | -
rxn09108_c: Phosphatidylglycerol synthase (n-C12:0) | Glycerol-3-phosphate + CDP-1,2-didodecanoylglycerol <-> CMP + Phosphatidylglycerophosphate didodecanoyl | cytosol | 2.7.8.5 | 1590_._619_._peg_._2031 | -
rxn09112_c: Phosphatidylglycerol synthase (n-C16:1) | Glycerol-3-phosphate + CDP-1,2-dihexadec-9-enoylglycerol <-> CMP + Phosphatidylglycerophosphate dihexadec-9-enoyl | cytosol | 2.7.8.5 | 1590_._619_._peg_._2031 | -
rxn10205_c: isoheptadecanoyl-glycerol-3-phosphate O-acyltransferase | Glycerol-3-phosphate + fa11coa -> CoA + 1-isoheptadecanoyl-sn-glycerol 3-phosphate | cytosol | 2.3.1.15 | - | -
rxn10214_c: isoheptadecanoyl-1-acylglycerol-3-phosphate O-acyltransferase | fa11coa + 1-isoheptadecanoyl-sn-glycerol 3-phosphate -> CoA + H+ + 1,2-diisoheptadecanoyl-sn-glycerol 3-phosphate | cytosol | 2.3.1.51 | - | -
rxn10220_c: isoheptadecanoyl-phosphatidate cytidylyltransferase | CTP + 1,2-diisoheptadecanoyl-sn-glycerol 3-phosphate <-> PPi + H+ + CDP-1,2-diisoheptadecanoylglycerol | cytosol | 2.7.7.41 | 1590_._619_._peg_._1805 | -
rxn10226_c: isoheptadecanoyl-CDPdiacylglycerol-serine O-phosphatidyltransferase | L-Serine + CDP-1,2-diisoheptadecanoylglycerol -> CMP + 2 H+ + Diisoheptadecanoylphosphatidylserine | cytosol | 2.7.8.8 | - | -
rxn10232_c: isoheptadecanoyl-phosphatidylserine decarboxylase | 2 H+ + Diisoheptadecanoylphosphatidylserine -> CO2 + Diisoheptadecanoylphosphatidylethanolamine | cytosol | 4.1.1.65 | - | -
rxn10238_c: isoheptadecanoyl-phosphatidic acid phosphatase | H2O + 1,2-diisoheptadecanoyl-sn-glycerol 3-phosphate -> Phosphate + H+ + 1,2-Diisoheptadecanoyl-sn-glycerol | cytosol | 3.1.3.4 | - | -
rxn10283_c: isoheptadecanoyl-UDP-glucosyltransferase (monoglucosyl) | UDP-glucose + 1,2-Diisoheptadecanoyl-sn-glycerol -> UDP + Monoglucosyl-1,2 diisoheptadecanoylglycerol | cytosol | - | - | -
rxn10274_c: isoheptadecanoyl-UDP-glucosyltransferase (diglucosyl) | UDP-glucose + Monoglucosyl-1,2 diisoheptadecanoylglycerol -> UDP + Diglucosyl-1,2 diisoheptadecanoylglycerol | cytosol | - | - | -
rxn10292_c: isoheptadecanoyl-lipoteichoic acid synthesis (n=24), linked, unsubstituted | 24 CDPglycerol + Diglucosyl-1,2 diisoheptadecanoylglycerol -> 24 CMP + 24 H+ + Isoheptadecanoyllipoteichoic acid (n=24), linked, unsubstituted | cytosol | 2.7.8.12 | - | -
rxn10301_c: isoheptadecanoyl-lipoteichoic acid synthesis (n=24), linked, glucose substituted | 24 UDP-glucose + Isoheptadecanoyllipoteichoic acid (n=24), linked, unsubstituted <-> 24 UDP + Isoheptadecanoyllipoteichoic acid (n=24), linked, glucose substituted | cytosol | 2.4.1.52 | 1590_._619_._peg_._1165 or 1590_._619_._peg_._1171 or 1590_._619_._peg_._1172 or 1590_._619_._peg_._1173 or 1590_._619_._peg_._1174 | -
rxn10319_c: isoheptadecanoyl-lipoteichoic acid synthesis (n=24), unlinked, D-alanine substituted | 24 ATP + 24 D-Alanine + Isoheptadecanoyllipoteichoic acid (n=24), linked, unsubstituted -> 24 PPi + 24 AMP + 48 H+ + Isoheptadecanoyllipoteichoic acid (n=24), linked, D-alanine substituted | cytosol | - | 1590_._619_._peg_._1775 | -
rxn10310_c: isoheptadecanoyl-lipoteichoic acid synthesis (n=24), linked, N-acetylglucosamine substituted | 24 UDP-N-acetylglucosamine + Isoheptadecanoyllipoteichoic acid (n=24), linked, unsubstituted -> 24 UDP + Isoheptadecanoyllipoteichoic acid (n=24), linked, N-acetyl-D-glucosamine | cytosol | 2.7.8.- | - | -
rxn08822_c: Lysophospholipase L2 (2-acylglycerophosphotidate, n-C18:0) | 2 H+ + Glycerol-3-phosphate + ocdca -> H2O + 2-octadecanoyl-sn-glycerol 3-phosphate | cytosol | 3.1.1.5 | - | -
rxn09128_c: Phospholipase A1 (phosphatidate, n-C18:0) (periplasm) | H+ + ocdca + 2-octadecanoyl-sn-glycerol 3-phosphate -> H2O + 1,2-dioctadecanoyl-sn-glycerol 3-phosphate | cytosol | 3.1.1.32 | - | -
rxn08311_c: CDP-diacylglycerol synthetase (n-C18:0) | CTP + 1,2-dioctadecanoyl-sn-glycerol 3-phosphate <-> PPi + H+ + CDP-1,2-dioctadecanoylglycerol | cytosol | 2.7.7.41 | 1590_._619_._peg_._1805 | -
rxn09067_c: Phosphatidate phosphatase (n-C18:0) | H2O + 1,2-dioctadecanoyl-sn-glycerol 3-phosphate -> Phosphate + H+ + 1,2-Diacyl-sn-glycerol dioctadecanoyl | cytosol | 3.1.3.4 | - | -
rxn10282_c: stearoyl-UDP-glucosyltransferase (monoglucosyl) | UDP-glucose + 1,2-Diacyl-sn-glycerol dioctadecanoyl -> UDP + Monoglucosyl-1,2 distearoylglycerol | cytosol | - | - | -
rxn10273_c: stearoyl-UDP-glucosyltransferase (diglucosyl) | UDP-glucose + Monoglucosyl-1,2 distearoylglycerol -> UDP + Diglucosyl-1,2 distearoylglycerol | cytosol | - | - | -
rxn10291_c: stearoyl-lipoteichoic acid synthesis (n=24), linked, unsubstituted | 24 CDPglycerol + Diglucosyl-1,2 distearoylglycerol -> 24 CMP + 24 H+ + Stearoyllipoteichoic acid (n=24), linked, unsubstituted | cytosol | 2.7.8.12 | - | -
rxn10300_c: stearoyl-lipoteichoic acid synthesis (n=24), linked, glucose substituted | 24 UDP-glucose + Stearoyllipoteichoic acid (n=24), linked, unsubstituted <-> 24 UDP + Stearoyllipoteichoic acid (n=24), linked, glucose substituted | cytosol | 2.4.1.52 | 1590_._619_._peg_._1165 or 1590_._619_._peg_._1171 or 1590_._619_._peg_._1172 or 1590_._619_._peg_._1173 or 1590_._619_._peg_._1174 | -
rxn10318_c: stearoyl-lipoteichoic acid synthesis (n=24), unlinked, D-alanine substituted | 24 ATP + 24 D-Alanine + Stearoyllipoteichoic acid (n=24), linked, unsubstituted -> 24 PPi + 24 AMP + 48 H+ + Stearoyllipoteichoic acid (n=24), linked, D-alanine substituted | cytosol | - | 1590_._619_._peg_._1775 | -
rxn10309_c: stearoyl-lipoteichoic acid synthesis (n=24), linked, N-acetylglucosamine substituted | 24 UDP-N-acetylglucosamine + Stearoyllipoteichoic acid (n=24), linked, unsubstituted -> 24 UDP + Stearoyllipoteichoic acid (n=24), linked, N-acetyl-D-glucosamine | cytosol | 2.7.8.- | - | -
rxn10227_c: anteisoheptadecanoyl-CDPdiacylglycerol-serine O-phosphatidyltransferase | L-Serine + CDP-1,2-dianteisoheptadecanoylglycerol -> CMP + 2 H+ + Dianteisoheptadecanoylphosphatidylserine | cytosol | 2.7.8.8 | - | -
rxn10233_c: anteisoheptadecanoyl-phosphatidylserine decarboxylase | 2 H+ + Dianteisoheptadecanoylphosphatidylserine -> CO2 + Dianteisoheptadecanoylphosphatidylethanolamine | cytosol | 4.1.1.65 | - | -
rxn10239_c: anteisoheptadecanoyl-phosphatidic acid phosphatase | H2O + 1,2-dianteisoheptadecanoyl-sn-glycerol 3-phosphate -> Phosphate + H+ + 1,2-Dianteisoheptadecanoyl-sn-glycerol | cytosol | 3.1.3.4 | - | -
rxn10284_c: anteisoheptadecanoyl-UDP-glucosyltransferase (monoglucosyl) | UDP-glucose + 1,2-Dianteisoheptadecanoyl-sn-glycerol -> UDP + Monoglucosyl-1,2 dianteisoheptadecanoylglycerol | cytosol | - | - | -
rxn10275_c: anteisoheptadecanoyl-UDP-glucosyltransferase (diglucosyl) | UDP-glucose + Monoglucosyl-1,2 dianteisoheptadecanoylglycerol -> UDP + Diglucosyl-1,2 dianteisoheptadecanoylglycerol | cytosol | - | - | -
rxn10293_c: anteisoheptadecanoyl-lipoteichoic acid synthesis (n=24), linked, unsubstituted | 24 CDPglycerol + Diglucosyl-1,2 dianteisoheptadecanoylglycerol -> 24 CMP + 24 H+ + Anteisoheptadecanoyllipoteichoic acid (n=24), linked, unsubstituted | cytosol | 2.7.8.12 | - | -
rxn10302_c: anteisoheptadecanoyl-lipoteichoic acid synthesis (n=24), linked, glucose substituted | 24 UDP-glucose + Anteisoheptadecanoyllipoteichoic acid (n=24), linked, unsubstituted <-> 24 UDP + Anteisoheptadecanoyllipoteichoic acid (n=24), linked, glucose substituted | cytosol | 2.4.1.52 | 1590_._619_._peg_._1165 or 1590_._619_._peg_._1171 or 1590_._619_._peg_._1172 or 1590_._619_._peg_._1173 or 1590_._619_._peg_._1174 | -
rxn10320_c: anteisoheptadecanoyl-lipoteichoic acid synthesis (n=24), unlinked, D-alanine substituted | 24 ATP + 24 D-Alanine + Anteisoheptadecanoyllipoteichoic acid (n=24), linked, unsubstituted -> 24 PPi + 24 AMP + 48 H+ + Anteisoheptadecanoyllipoteichoic acid (n=24), linked, D-alanine substituted | cytosol | - | 1590_._619_._peg_._1775 | -
rxn10311_c: anteisoheptadecanoyl-lipoteichoic acid synthesis (n=24), linked, N-acetylglucosamine substituted | 24 UDP-N-acetylglucosamine + Anteisoheptadecanoyllipoteichoic acid (n=24), linked, unsubstituted -> 24 UDP + Anteisoheptadecanoyllipoteichoic acid (n=24), linked, N-acetyl-D-glucosamine | cytosol | 2.7.8.- | - | -
rxn05451_c: 12-methyl-tetra-decanoyl-ACP:[acyl-carrier-protein] transferase | CoA + 2 H+ + 12-methyl-tetra-decanoyl-ACP <-> fa4coa + ACP | cytosol | 2.3.1.0 | 1590_._619_._peg_._1479 | -
rxn05455_c: 12-methyl-tridecanoyl-ACP:[acyl-carrier-protein] transferase | CoA + 2 H+ + 12-methyl-tridecanoyl-ACP <-> fa1coa + ACP | cytosol | 2.3.1.0 | 1590_._619_._peg_._1479 | -
rxn05454_c: 15-methyl-hexa-decanoyl-ACP:[acyl-carrier-protein] transferase | CoA + 2 H+ + 15-methyl-hexa-decanoyl-ACP <-> fa11coa + ACP | cytosol | 2.3.1.0 | 1590_._619_._peg_._1479 | -
rxn05456_c: 14-methyl-pentadecanoyl-ACP:[acyl-carrier-protein] transferase | CoA + 2 H+ + 14-methyl-pentadecanoyl-ACP <-> fa6coa + ACP | cytosol | 2.3.1.0 | 1590_._619_._peg_._1479 | -
rxn05383_c: 3-methylbutanoyl-CoA:[acyl-carrier-protein] transferase | Isovaleryl-CoA + ACP <-> CoA + H+ + isovaleryl-ACP | cytosol | 2.3.1.0 | 1590_._619_._peg_._1479 | -
rxn05384_c: 3-methylbutanoyl-ACP:malonyl-[acyl-carrier-protein] C-acyltransferase (decarboxylating) | Malonyl-acyl-carrierprotein- + isovaleryl-ACP -> CO2 + ACP + 5-methyl-3-oxo-hexanoyl-ACP | cytosol | 2.3.1.0 | (1590_._619_._peg_._1477 or 1590_._619_._peg_._559) and 1590_._619_._peg_._1481 | -
rxn05385_c: 5-methyl-3-oxo-hexanoyl-ACP:NADP+ oxidoreductase | NADPH + H+ + 5-methyl-3-oxo-hexanoyl-ACP -> NADP + 5-methyl-3-hydroxy-hexanoyl-ACP | cytosol | 1.1.1.0 | - | -
rxn05386_c: 5-methyl-3-hydroxy-hexanoyl-ACP hydro-lyase | 5-methyl-3-hydroxy-hexanoyl-ACP -> H2O + 5-methyl-trans-hex-2-enoyl-ACP | cytosol | 4.2.1.0 | - | -
rxn05439_c: 5-methyl-trans-hex-2-enoyl-ACP:NAD+ oxidoreductase (A-specific) | NADH + H+ + 5-methyl-trans-hex-2-enoyl-ACP -> NAD + 5-methyl-hexanoyl-ACP | cytosol | 1.3.1.0 | 1590_._619_._peg_._1487 | -
rxn05388_c: 5-methyl-hexanoyl-ACP:malonyl-[acyl-carrier-protein] C-acyltransferase (decarboxylating) | Malonyl-acyl-carrierprotein- + 5-methyl-hexanoyl-ACP -> CO2 + ACP + 7-methyl-3-oxo-octanoyl-ACP | cytosol | 2.3.1.0 | (1590_._619_._peg_._1477 or 1590_._619_._peg_._559) and 1590_._619_._peg_._1481 | -
rxn05389_c: 7-methyl-3-oxo-octanoyl-ACP:NADP+ oxidoreductase | NADPH + H+ + 7-methyl-3-oxo-octanoyl-ACP -> NADP + 7-methyl-3-hydroxy-octanoyl-ACP | cytosol | 1.1.1.0 | - | -
rxn05390_c: 7-methyl-3-hydroxy-octanoyl-ACP hydro-lyase | 7-methyl-3-hydroxy-octanoyl-ACP -> H2O + 7-methyl-trans-oct-2-enoyl-ACP | cytosol | 4.2.1.0 | - | -
rxn05440_c: 7-methyl-trans-oct-2-enoyl-ACP:NAD+ oxidoreductase (A-specific) | NADH + H+ + 7-methyl-trans-oct-2-enoyl-ACP -> NAD + 7-methyl-octanoyl-ACP | cytosol | 1.3.1.0 | 1590_._619_._peg_._1487 | -
rxn05392_c: 7-methyl-octanoyl-ACP:malonyl-[acyl-carrier-protein] C-acyltransferase (decarboxylating) | Malonyl-acyl-carrierprotein- + 7-methyl-octanoyl-ACP -> CO2 + ACP + 9-methyl-3-oxo-decanoyl-ACP | cytosol | 2.3.1.0 | (1590_._619_._peg_._1477 or 1590_._619_._peg_._559) and 1590_._619_._peg_._1481 | -
rxn05393_c: 9-methyl-3-oxo-decanoyl-ACP:NADP+ oxidoreductase | NADPH + H+ + 9-methyl-3-oxo-decanoyl-ACP -> NADP + 9-methyl-3-hydroxy-decanoyl-ACP | cytosol | 1.1.1.0 | - | -
rxn05394_c: 9-methyl-3-hydroxy-decanoyl-ACP hydro-lyase | 9-methyl-3-hydroxy-decanoyl-ACP -> H2O + 9-methyl-trans-dec-2-enoyl-ACP | cytosol | 4.2.1.0 | - | -
rxn05441_c: 9-methyl-trans-dec-2-enoyl-ACP:NAD+ oxidoreductase (A-specific) | NADH + H+ + 9-methyl-trans-dec-2-enoyl-ACP -> NAD + 9-methyl-decanoyl-ACP | cytosol | 1.3.1.0 | 1590_._619_._peg_._1487 | -
rxn05396_c: 9-methyl-decanoyl-ACP:malonyl-[acyl-carrier-protein] C-acyltransferase (decarboxylating) | Malonyl-acyl-carrierprotein- + 9-methyl-decanoyl-ACP -> CO2 + ACP + 11-methyl-3-oxo-dodecanoyl-ACP | cytosol | 2.3.1.0 | (1590_._619_._peg_._1477 or 1590_._619_._peg_._559) and 1590_._619_._peg_._1481 | -
rxn05397_c: 11-methyl-3-oxo-dodecanoyl-ACP:NADP+ oxidoreductase | NADPH + H+ + 11-methyl-3-oxo-dodecanoyl-ACP -> NADP + 11-methyl-3-hydroxy-dodecanoyl-ACP | cytosol | 1.1.1.0 | - | -
rxn05398_c: 11-methyl-3-hydroxy-dodecanoyl-ACP hydro-lyase | 11-methyl-3-hydroxy-dodecanoyl-ACP -> H2O + 11-methyl-trans-dodec-2-enoyl-ACP | cytosol | 4.2.1.0 | - | -
rxn05442_c: 11-methyl-trans-dodec-2-enoyl-ACP:NAD+ oxidoreductase (A-specific) | NADH + H+ + 11-methyl-trans-dodec-2-enoyl-ACP -> NAD + 11-methyl-dodecanoyl-ACP | cytosol | 1.3.1.0 | 1590_._619_._peg_._1487 | -
rxn05400_c: 11-methyl-dodecanoyl-ACP:malonyl-[acyl-carrier-protein] C-acyltransferase (decarboxylating) | Malonyl-acyl-carrierprotein- + 11-methyl-dodecanoyl-ACP -> CO2 + ACP + 13-methyl-3-oxo-tetra-decanoyl-ACP | cytosol | 2.3.1.0 | (1590_._619_._peg_._1477 or 1590_._619_._peg_._559) and 1590_._619_._peg_._1481 | -
rxn05401_c: 13-methyl-3-oxo-tetra-decanoyl-ACP:NADP+ oxidoreductase | NADPH + H+ + 13-methyl-3-oxo-tetra-decanoyl-ACP -> NADP + 13-methyl-3-hydroxy-tetra-decanoyl-ACP | cytosol | 1.1.1.0 | - | -
rxn05402_c: 13-methyl-3-hydroxy-tetra-decanoyl-ACP hydro-lyase | 13-methyl-3-hydroxy-tetra-decanoyl-ACP -> H2O + 13-methyl-trans-tetra-dec-2-enoyl-ACP | cytosol | 4.2.1.0 | - | -
rxn05443_c: 13-methyl-trans-tetra-dec-2-enoyl-ACP:NAD+ oxidoreductase (A-specific) | NADH + H+ + 13-methyl-trans-tetra-dec-2-enoyl-ACP -> NAD + 13-methyl-tetra-decanoyl-ACP | cytosol | 1.3.1.0 | 1590_._619_._peg_._1487 | -
rxn05404_c: 13-methyl-tetra-decanoyl-ACP:malonyl-[acyl-carrier-protein] C-acyltransferase (decarboxylating) | Malonyl-acyl-carrierprotein- + 13-methyl-tetra-decanoyl-ACP -> CO2 + ACP + 15-methyl-3-oxo-hexa-decanoyl-ACP | cytosol | 2.3.1.0 | (1590_._619_._peg_._1477 or 1590_._619_._peg_._559) and 1590_._619_._peg_._1481 | -
rxn05405_c: 15-methyl-3-oxo-hexa-decanoyl-ACP:NADP+ oxidoreductase | NADPH + H+ + 15-methyl-3-oxo-hexa-decanoyl-ACP -> NADP + 15-methyl-3-hydroxy-hexa-decanoyl-ACP | cytosol | 1.1.1.0 | - | -
rxn05406_c: 15-methyl-3-hydroxy-hexa-decanoyl-ACP hydro-lyase | 15-methyl-3-hydroxy-hexa-decanoyl-ACP -> H2O + 15-methyl-trans-hexa-dec-2-enoyl-ACP | cytosol | 4.2.1.0 | - | -
rxn05444_c: 15-methyl-trans-hexa-dec-2-enoyl-ACP:NAD+ oxidoreductase (A-specific) | NADH + H+ + 15-methyl-trans-hexa-dec-2-enoyl-ACP -> NAD + 15-methyl-hexa-decanoyl-ACP | cytosol | 1.3.1.0 | 1590_._619_._peg_._1487 | -
rxn05360_c: 4-methyl-3-oxo-hexanoyl-ACP:NADP+ oxidoreductase | NADPH + H+ + 4-methyl-3-oxo-hexanoyl-ACP -> NADP + 4-methyl-3-hydroxy-hexanoyl-ACP | cytosol | 1.1.1.0 | - | -
rxn05361_c: 4-methyl-3-hydroxy-hexanoyl-ACP hydro-lyase | 4-methyl-3-hydroxy-hexanoyl-ACP -> H2O + 4-methyl-trans-hex-2-enoyl-ACP | cytosol | 4.2.1.0 | - | -
rxn05433_c: 4-methyl-trans-hex-2-enoyl-ACP:NAD+ oxidoreductase (A-specific) | NADH + H+ + 4-methyl-trans-hex-2-enoyl-ACP -> NAD + 4-methyl-hexanoyl-ACP | cytosol | 1.3.1.0 | 1590_._619_._peg_._1487 | -
rxn05363_c: 4-methyl-hexanoyl-ACP:malonyl-[acyl-carrier-protein] C-acyltransferase (decarboxylating) | Malonyl-acyl-carrierprotein- + 4-methyl-hexanoyl-ACP -> CO2 + ACP + 6-methyl-3-oxo-octanoyl-ACP | cytosol | 2.3.1.0 | (1590_._619_._peg_._1477 or 1590_._619_._peg_._559) and 1590_._619_._peg_._1481 | -
rxn05364_c: 6-methyl-3-oxo-octanoyl-ACP:NADP+ oxidoreductase | NADPH + H+ + 6-methyl-3-oxo-octanoyl-ACP -> NADP + 6-methyl-3-hydroxy-octanoyl-ACP | cytosol | 1.1.1.0 | - | -
rxn05365_c: 6-methyl-3-hydroxy-octanoyl-ACP hydro-lyase | 6-methyl-3-hydroxy-octanoyl-ACP -> H2O + 6-methyl-trans-oct-2-enoyl-ACP | cytosol | 4.2.1.0 | - | -
rxn05434_c: 6-methyl-trans-oct-2-enoyl-ACP:NAD+ oxidoreductase (A-specific) | NADH + H+ + 6-methyl-trans-oct-2-enoyl-ACP -> NAD + 6-methyl-octanoyl-ACP | cytosol | 1.3.1.0 | 1590_._619_._peg_._1487 | -
rxn05367_c: 6-methyl-octanoyl-ACP:malonyl-[acyl-carrier-protein] C-acyltransferase (decarboxylating) | Malonyl-acyl-carrierprotein- + 6-methyl-octanoyl-ACP -> CO2 + ACP + 8-methyl-3-oxo-decanoyl-ACP | cytosol | 2.3.1.0 | (1590_._619_._peg_._1477 or 1590_._619_._peg_._559) and 1590_._619_._peg_._1481 | -
rxn05368_c: 8-methyl-3-oxo-decanoyl-ACP:NADP+ oxidoreductase | NADPH + H+ + 8-methyl-3-oxo-decanoyl-ACP -> NADP + 8-methyl-3-hydroxy-decanoyl-ACP | cytosol | 1.1.1.0 | - | -
rxn05369_c: 8-methyl-3-hydroxy-decanoyl-ACP hydro-lyase | 8-methyl-3-hydroxy-decanoyl-ACP -> H2O + 8-methyl-trans-dec-2-enoyl-ACP | cytosol | 4.2.1.0 | - | -
rxn05435_c: 8-methyl-trans-dec-2-enoyl-ACP:NAD+ oxidoreductase (A-specific) | NADH + H+ + 8-methyl-trans-dec-2-enoyl-ACP -> NAD + 8-methyl-decanoyl-ACP | cytosol | 1.3.1.0 | 1590_._619_._peg_._1487 | -
rxn05371_c: 8-methyl-decanoyl-ACP:malonyl-[acyl-carrier-protein] C-acyltransferase (decarboxylating) | Malonyl-acyl-carrierprotein- + 8-methyl-decanoyl-ACP -> CO2 + ACP + 10-methyl-3-oxo-dodecanoyl-ACP | cytosol | 2.3.1.0 | (1590_._619_._peg_._1477 or 1590_._619_._peg_._559) and 1590_._619_._peg_._1481 | -
rxn05372_c: 10-methyl-3-oxo-dodecanoyl-ACP:NADP+ oxidoreductase | NADPH + H+ + 10-methyl-3-oxo-dodecanoyl-ACP -> NADP + 10-methyl-3-hydroxy-dodecanoyl-ACP | cytosol | 1.1.1.0 | - | -
rxn05373_c: 10-methyl-3-hydroxy-dodecanoyl-ACP hydro-lyase | 10-methyl-3-hydroxy-dodecanoyl-ACP -> H2O + 10-methyl-trans-dodec-2-enoyl-ACP | cytosol | 4.2.1.0 | - | -
rxn05436_c: 10-methyl-trans-dodec-2-enoyl-ACP:NAD+ oxidoreductase (A-specific) | NADH + H+ + 10-methyl-trans-dodec-2-enoyl-ACP -> NAD + 10-methyl-dodecanoyl-ACP | cytosol | 1.3.1.0 | 1590_._619_._peg_._1487 | -
rxn05375_c: 10-methyl-dodecanoyl-ACP:malonyl-[acyl-carrier-protein] C-acyltransferase (decarboxylating) | Malonyl-acyl-carrierprotein- + 10-methyl-dodecanoyl-ACP -> CO2 + ACP + 12-methyl-3-oxo-tetra-decanoyl-ACP | cytosol | 2.3.1.0 | (1590_._619_._peg_._1477 or 1590_._619_._peg_._559) and 1590_._619_._peg_._1481 | -
rxn05376_c: 12-methyl-3-oxo-tetra-decanoyl-ACP:NADP+ oxidoreductase | NADPH + H+ + 12-methyl-3-oxo-tetra-decanoyl-ACP -> NADP + 12-methyl-3-hydroxy-tetra-decanoyl-ACP | cytosol | 1.1.1.0 | - | -
rxn05377_c: 12-methyl-3-hydroxy-tetra-decanoyl-ACP hydro-lyase | 12-methyl-3-hydroxy-tetra-decanoyl-ACP -> H2O + 12-methyl-trans-tetra-dec-2-enoyl-ACP | cytosol | 4.2.1.0 | - | -